Folate biosynthesis in Lacticaseibacillus rhamnosus
Subsystem of 47715.587 (emmamglass/ProbioticsAndWomensHealth), a genome-scale metabolic model of Lacticaseibacillus rhamnosus. It holds 5 reactions and 2 genes.
The model file names no subsystems; reactions are grouped by the subsystem or pathway that their identifiers have in BiGG, VMH, KEGG or MetaCyc, so a group may be only a fragment of its pathway.
Gene identifiers with a prefix, such as lrh:LGG_01262, appear to be sequence matches in KEGG and can belong to other species.

- L-Glutamate + Dihydropteroate + ATP → Phosphate + Dihydrofolate + ADP + H+ in the cytosol. 7,8-dihydrofolate synthetase (EC 6.3.2.12, 6.3.2.17), encoded by lrh:LGG_01262.
- GTP + H2O → Formamidopyrimidine nucleoside triphosphate + H+ in the cytosol. Gtp 8,9-Hydrolase (EC 3.5.4.16), encoded by fhw:RN87_10640.
- H2O + Formamidopyrimidine nucleoside triphosphate ⇌ Formate + 2,5-Diaminopyrimidine nucleoside triphosphate + H+ in the cytosol. Formamidopyrimidine Nucleoside Triphosphate Amidohydrolase (EC 3.5.4.16), encoded by fhw:RN87_10640.
- 2,5-Diaminopyrimidine nucleoside triphosphate ⇌ 2,5-Diamino-6-(5'-triphosphoryl-3',4'-trihydroxy-2'-oxopentyl)- amino-4-oxopyrimidine in the cytosol. 2,5-Diaminopyrimidine Nucleoside Triphosphate Mutase (EC 3.5.4.16), encoded by fhw:RN87_10640.
- 2,5-Diamino-6-(5'-triphosphoryl-3',4'-trihydroxy-2'-oxopentyl)- amino-4-oxopyrimidine → 7,8-Dihydroneopterin 3'-triphosphate + H2O in the cytosol. 2-Amino-4-Hydroxy-6-(Erythro-1,2,3-Trihydroxypropyl) Dihydropteridine Triphosphate Hydrolase (EC 3.5.4.16), encoded by fhw:RN87_10640.